Path2Models BMID000000141491: Isoquinoline alkaloid biosynthesis
Organism: Herminiimonas arsenicoxydans
2 reactions and 3 genes.
The model assigns no subsystems; reactions are grouped by the KEGG pathway of their KEGG reaction, so a group may be only a fragment of its pathway. Arrows are two-way because the pipeline did not curate directions.

- 2-oxoglutarate + L-tyrosine zwitterion ⇌ 3-(4-hydroxyphenyl)pyruvate + L-glutamate in the intracellular. L-tyrosine:2-oxoglutarate aminotransferase (EC 2.6.1.1, 2.6.1.5, 2.6.1.57, 2.6.1.9), encoded by HEAR1698 or HEAR2578 or HEAR2244.
- H(+) + H2O + dioxygen + L-tyrosine zwitterion ⇌ H(+) + NH4(+) + 3-(4-hydroxyphenyl)pyruvate + hydrogen peroxide in the intracellular. L-Tyrosine:oxygen oxidoreductase (deaminating) (EC 1.4.3.2), encoded by HEAR1698 or HEAR2244 or HEAR2578.